One subsystem of GCA_900537995.1 (dienerlab/2026_strain_course), a genome-scale metabolic model of an organism or community that the file does not name: 8 reactions and 8 genes.

- ATP + Acetate ⇌ ADP + Acetylphosphate in the cytosol. ATP:acetate phosphotransferase (EC 2.7.2.1), encoded by LR027880_1_3042.
- Phosphate + Acetyl-CoA ⇌ CoA + Acetylphosphate in the cytosol. acetyl-CoA:phosphate acetyltransferase (EC 2.3.1.8), encoded by LR027880_1_141.
- NAD + L-Lactate ⇌ H+ + Pyruvate + NADH in the cytosol. (S)-Lactate:NAD+ oxidoreductase (EC 1.1.1.27), encoded by LR027880_1_1686 or LR027880_1_319.
- Pyruvate + CoA → Acetyl-CoA + Formate in the cytosol. Acetyl-CoA:formate C-acetyltransferase (EC 2.3.1.54), encoded by LR027880_1_3313.
- ATP + Propionate ⇌ ADP + Propionyl phosphate in the cytosol. ATP:propanoate phosphotransferase (EC 2.7.2.15, 2.7.2.1), encoded by LR027880_1_3042.
- NAD + 3-Mercaptolactate ⇌ H+ + NADH + Mercaptopyruvate in the cytosol. 3-Mercaptolactate:NAD+ oxidoreductase (EC 1.1.1.27), encoded by LR027880_1_1686 or LR027880_1_319.
- CoA + 2-Oxobutyrate → Formate + Propionyl-CoA in the cytosol. propanoyl-CoA:formate C-propanoyltransferase (EC 2.3.1.-, 2.3.1.54), encoded by LR027880_1_3313.
- H+ + L-methylmalonyl-CoA → CO2 + Propionyl-CoA in the cytosol. methylmalonyl-CoA carboxy-lyase (EC 4.1.1.9), encoded by (LR027880_1_2070 and LR027880_1_2073) or LR027880_1_313.

Subsystem: (S)-lactate fermentation to propanoate, acetate and hydrogen